One subsystem of The Consensus Genome-Scale Metabolic Model of Yeast (hongzhonglu/digital_cell_course), a genome-scale metabolic model of Saccharomyces cerevisiae S288C: 16 reactions and 4 genes.

reaction | equation | compartment | EC | gene rule | PMID
GDP-mannose antiport | GDP-alpha-D-mannose [cytoplasm] + GMP [Golgi] => GDP-alpha-D-mannose [Golgi] + GMP [cytoplasm] | several | - | VRG4 | 9395539
GDP-alpha-D-mannose transport | GDP-alpha-D-mannose [cytoplasm] <=> GDP-alpha-D-mannose [Golgi] | several | - | VRG4 | -
UDPgalactose transport | UDP-D-galactose [cytoplasm] => UDP-D-galactose [Golgi] | several | - | HUT1 | 11284009
GDP transport | GDP [Golgi] <=> GDP [cytoplasm] | several | - | - | -
H+ diffusion | H+ [cytoplasm] <=> H+ [Golgi] | several | - | - | -
water diffusion | H2O [cytoplasm] <=> H2O [Golgi] | several | - | - | -
ceramide transport | ceramide backbone [Golgi] => ceramide backbone [cytoplasm] | several | - | - | -
inositol phosphomannosylinositol phosphoceramide transport | inositol phosphomannosylinositol phosphoceramide backbone [Golgi] => inositol phosphomannosylinositol phosphoceramide backbone [cytoplasm] | several | - | - | -
inositol-P-ceramide transport | inositol-P-ceramide backbone [Golgi] => inositol-P-ceramide backbone [cytoplasm] | several | - | - | -
mannosylinositol phosphorylceramide transport | mannosylinositol phosphorylceramide backbone [Golgi] => mannosylinositol phosphorylceramide backbone [cytoplasm] | several | - | - | -
Calcium-transporting ATPase 2 (EC 3.6.3.8) (Golgi Ca(2+)-ATPase) | H2O [Golgi] + Ca(2+) [cytoplasm] + ATP [Golgi] => H+ [Golgi] + phosphate [Golgi] + Ca(2+) [Golgi] + ADP [Golgi] | several | 3.6.3.8 | PMR1 | -
Copper-transporting ATPase (EC 3.6.3.54) (Cu(2+)-ATPase) | ATP [cytoplasm] + H2O [cytoplasm] + Cu2(+) [cytoplasm] => ADP [cytoplasm] + H+ [cytoplasm] + phosphate [cytoplasm] + Cu2(+) [Golgi] | several | 3.6.3.54 | CCC2 | -
phosphate transport | phosphate [cytoplasm] <=> phosphate [Golgi] | several | - | - | -
UDP transport | UDP [cytoplasm] <=> UDP [Golgi] | several | - | - | -
UMP transport | UMP [cytoplasm] <=> UMP [Golgi] | several | - | - | -
UDP-N-acetyl-alpha-D-glucosamine transport | UDP-N-acetyl-alpha-D-glucosamine [cytoplasm] <=> UDP-N-acetyl-alpha-D-glucosamine [Golgi] | several | - | - | -

Subsystem: Transport [c, g]